Reactions with no subsystem in an organism or community that the file does not name (part 36 of 174)
Subsystem of irreversible_cochliobolus_maize_leaf_community (niazchebuet/mazie_CH), a genome-scale metabolic model of an organism or community that the file does not name. It holds 3767 reactions and 3447 genes.

933. (fwd) (MR00537[d]_FWD)
   Bcaa-Dehydrogenase-Dh-Lipoyl + NAD -> Bcaa-Dehydrogenase-Lipoyl + H+ + NADH  (d)
   Genes: GRMZM2G462140 or IDP52 or GRMZM2G462140 or GRMZM2G080044 or GRMZM2G462140 or GRMZM2G335657 or GRMZM2G462140 or GRMZM2G145595 or GRMZM2G462140 or GRMZM2G152958 or GRMZM2G462140 or GRMZM2G073774 or GRMZM2G462140 or GRMZM2G069260 or GRMZM2G462140 or GRMZM2G108637 or GRMZM2G462140 or GRMZM2G162222 or GRMZM2G462140 or GRMZM2G148605 or GRMZM2G462140 or GRMZM2G106588 or GRMZM2G462140 or GRMZM2G136522 or GRMZM2G462140 or GRMZM2G159570 or GRMZM2G462140 or GRMZM2G320307 or GRMZM2G462140 or gpm745b or GRMZM2G462140 or GRMZM2G134708 or GRMZM2G462140 or GRMZM2G013967 or GRMZM2G462140 or GRMZM2G166145 or GRMZM2G462140 or GRMZM2G084881 or IDP52 or GRMZM2G080044 or IDP52 or GRMZM2G335657 or IDP52 or GRMZM2G145595 or IDP52 or GRMZM2G152958 or IDP52 or GRMZM2G073774 or IDP52 or GRMZM2G069260 or IDP52 or GRMZM2G108637 or IDP52 or GRMZM2G162222 or IDP52 or GRMZM2G148605 or IDP52 or GRMZM2G106588 or IDP52 or GRMZM2G136522 or IDP52 or GRMZM2G159570 or IDP52 or GRMZM2G320307 or IDP52 or gpm745b or IDP52 or GRMZM2G134708 or IDP52 or GRMZM2G013967 or IDP52 or GRMZM2G166145 or IDP52 or GRMZM2G084881 or GRMZM2G080044 or GRMZM2G335657 or GRMZM2G080044 or GRMZM2G145595 or GRMZM2G080044 or GRMZM2G152958 or GRMZM2G080044 or GRMZM2G073774 or GRMZM2G080044 or GRMZM2G069260 or GRMZM2G080044 or GRMZM2G108637 or GRMZM2G080044 or GRMZM2G162222 or GRMZM2G080044 or GRMZM2G148605 or GRMZM2G080044 or GRMZM2G106588 or GRMZM2G080044 or GRMZM2G136522 or GRMZM2G080044 or GRMZM2G159570 or GRMZM2G080044 or GRMZM2G320307 or GRMZM2G080044 or gpm745b or GRMZM2G080044 or GRMZM2G134708 or GRMZM2G080044 or GRMZM2G013967 or GRMZM2G080044 or GRMZM2G166145 or GRMZM2G080044 or GRMZM2G084881 or GRMZM2G335657 or GRMZM2G145595 or GRMZM2G335657 or GRMZM2G152958 or GRMZM2G335657 or GRMZM2G073774 or GRMZM2G335657 or GRMZM2G069260 or GRMZM2G335657 or GRMZM2G108637 or GRMZM2G335657 or GRMZM2G162222 or GRMZM2G335657 or GRMZM2G148605 or GRMZM2G335657 or GRMZM2G106588 or GRMZM2G335657 or GRMZM2G136522 or GRMZM2G335657 or GRMZM2G159570 or GRMZM2G335657 or GRMZM2G320307 or GRMZM2G335657 or gpm745b or GRMZM2G335657 or GRMZM2G134708 or GRMZM2G335657 or GRMZM2G013967 or GRMZM2G335657 or GRMZM2G166145 or GRMZM2G335657 or GRMZM2G084881 or GRMZM2G145595 or GRMZM2G152958 or GRMZM2G145595 or GRMZM2G073774 or GRMZM2G145595 or GRMZM2G069260 or GRMZM2G145595 or GRMZM2G108637 or GRMZM2G145595 or GRMZM2G162222 or GRMZM2G145595 or GRMZM2G148605 or GRMZM2G145595 or GRMZM2G106588 or GRMZM2G145595 or GRMZM2G136522 or GRMZM2G145595 or GRMZM2G159570 or GRMZM2G145595 or GRMZM2G320307 or GRMZM2G145595 or gpm745b or GRMZM2G145595 or GRMZM2G134708 or GRMZM2G145595 or GRMZM2G013967 or GRMZM2G145595 or GRMZM2G166145 or GRMZM2G145595 or GRMZM2G084881 or GRMZM2G152958 or GRMZM2G073774 or GRMZM2G152958 or GRMZM2G069260 or GRMZM2G152958 or GRMZM2G108637 or GRMZM2G152958 or GRMZM2G162222 or GRMZM2G152958 or GRMZM2G148605 or GRMZM2G152958 or GRMZM2G106588 or GRMZM2G152958 or GRMZM2G136522 or GRMZM2G152958 or GRMZM2G159570 or GRMZM2G152958 or GRMZM2G320307 or GRMZM2G152958 or gpm745b or GRMZM2G152958 or GRMZM2G134708 or GRMZM2G152958 or GRMZM2G013967 or GRMZM2G152958 or GRMZM2G166145 or GRMZM2G152958 or GRMZM2G084881 or GRMZM2G073774 or GRMZM2G069260 or GRMZM2G073774 or GRMZM2G108637 or GRMZM2G073774 or GRMZM2G162222 or GRMZM2G073774 or GRMZM2G148605 or GRMZM2G073774 or GRMZM2G106588 or GRMZM2G073774 or GRMZM2G136522 or GRMZM2G073774 or GRMZM2G159570 or GRMZM2G073774 or GRMZM2G320307 or GRMZM2G073774 or gpm745b or GRMZM2G073774 or GRMZM2G134708 or GRMZM2G073774 or GRMZM2G013967 or GRMZM2G073774 or GRMZM2G166145 or GRMZM2G073774 or GRMZM2G084881 or GRMZM2G069260 or GRMZM2G108637 or GRMZM2G069260 or GRMZM2G162222 or GRMZM2G069260 or GRMZM2G148605 or GRMZM2G069260 or GRMZM2G106588 or GRMZM2G069260 or GRMZM2G136522 or GRMZM2G069260 or GRMZM2G159570 or GRMZM2G069260 or GRMZM2G320307 or GRMZM2G069260 or gpm745b or GRMZM2G069260 or GRMZM2G134708 or GRMZM2G069260 or GRMZM2G013967 or GRMZM2G069260 or GRMZM2G166145 or GRMZM2G069260 or GRMZM2G084881 or GRMZM2G108637 or GRMZM2G162222 or GRMZM2G108637 or GRMZM2G148605 or GRMZM2G108637 or GRMZM2G106588 or GRMZM2G108637 or GRMZM2G136522 or GRMZM2G108637 or GRMZM2G159570 or GRMZM2G108637 or GRMZM2G320307 or GRMZM2G108637 or gpm745b or GRMZM2G108637 or GRMZM2G134708 or GRMZM2G108637 or GRMZM2G013967 or GRMZM2G108637 or GRMZM2G166145 or GRMZM2G108637 or GRMZM2G084881 or GRMZM2G162222 or GRMZM2G148605 or GRMZM2G162222 or GRMZM2G106588 or GRMZM2G162222 or GRMZM2G136522 or GRMZM2G162222 or GRMZM2G159570 or GRMZM2G162222 or GRMZM2G320307 or GRMZM2G162222 or gpm745b or GRMZM2G162222 or GRMZM2G134708 or GRMZM2G162222 or GRMZM2G013967 or GRMZM2G162222 or GRMZM2G166145 or GRMZM2G162222 or GRMZM2G084881 or GRMZM2G148605 or GRMZM2G106588 or GRMZM2G148605 or GRMZM2G136522 or GRMZM2G148605 or GRMZM2G159570 or GRMZM2G148605 or GRMZM2G320307 or GRMZM2G148605 or gpm745b or GRMZM2G148605 or GRMZM2G134708 or GRMZM2G148605 or GRMZM2G013967 or GRMZM2G148605 or GRMZM2G166145 or GRMZM2G148605 or GRMZM2G084881 or GRMZM2G106588 or GRMZM2G136522 or GRMZM2G106588 or GRMZM2G159570 or GRMZM2G106588 or GRMZM2G320307 or GRMZM2G106588 or gpm745b or GRMZM2G106588 or GRMZM2G134708 or GRMZM2G106588 or GRMZM2G013967 or GRMZM2G106588 or GRMZM2G166145 or GRMZM2G106588 or GRMZM2G084881 or GRMZM2G136522 or GRMZM2G159570 or GRMZM2G136522 or GRMZM2G320307 or GRMZM2G136522 or gpm745b or GRMZM2G136522 or GRMZM2G134708 or GRMZM2G136522 or GRMZM2G013967 or GRMZM2G136522 or GRMZM2G166145 or GRMZM2G136522 or GRMZM2G084881 or GRMZM2G159570 or GRMZM2G320307 or GRMZM2G159570 or gpm745b or GRMZM2G159570 or GRMZM2G134708 or GRMZM2G159570 or GRMZM2G013967 or GRMZM2G159570 or GRMZM2G166145 or GRMZM2G159570 or GRMZM2G084881 or GRMZM2G320307 or gpm745b or GRMZM2G320307 or GRMZM2G134708 or GRMZM2G320307 or GRMZM2G013967 or GRMZM2G320307 or GRMZM2G166145 or GRMZM2G320307 or GRMZM2G084881 or gpm745b or GRMZM2G134708 or gpm745b or GRMZM2G013967 or gpm745b or GRMZM2G166145 or gpm745b or GRMZM2G084881 or GRMZM2G134708 or GRMZM2G013967 or GRMZM2G134708 or GRMZM2G166145 or GRMZM2G134708 or GRMZM2G084881 or GRMZM2G013967 or GRMZM2G166145 or GRMZM2G013967 or GRMZM2G084881 or GRMZM2G166145 or GRMZM2G084881

934. MR01291[d]
   2-Keto-Isovalerate + Bcaa-Dehydrogenase-Lipoyl -> CO2 + Bcaa-Dehydrogenase-2Mp-Dh-Lipoyl  (d)

935. (rev) (MR00537[d]_REV)
   Bcaa-Dehydrogenase-Lipoyl + H+ + NADH -> Bcaa-Dehydrogenase-Dh-Lipoyl + NAD  (d)
   Genes: GRMZM2G462140 or IDP52 or GRMZM2G462140 or GRMZM2G080044 or GRMZM2G462140 or GRMZM2G335657 or GRMZM2G462140 or GRMZM2G145595 or GRMZM2G462140 or GRMZM2G152958 or GRMZM2G462140 or GRMZM2G073774 or GRMZM2G462140 or GRMZM2G069260 or GRMZM2G462140 or GRMZM2G108637 or GRMZM2G462140 or GRMZM2G162222 or GRMZM2G462140 or GRMZM2G148605 or GRMZM2G462140 or GRMZM2G106588 or GRMZM2G462140 or GRMZM2G136522 or GRMZM2G462140 or GRMZM2G159570 or GRMZM2G462140 or GRMZM2G320307 or GRMZM2G462140 or gpm745b or GRMZM2G462140 or GRMZM2G134708 or GRMZM2G462140 or GRMZM2G013967 or GRMZM2G462140 or GRMZM2G166145 or GRMZM2G462140 or GRMZM2G084881 or IDP52 or GRMZM2G080044 or IDP52 or GRMZM2G335657 or IDP52 or GRMZM2G145595 or IDP52 or GRMZM2G152958 or IDP52 or GRMZM2G073774 or IDP52 or GRMZM2G069260 or IDP52 or GRMZM2G108637 or IDP52 or GRMZM2G162222 or IDP52 or GRMZM2G148605 or IDP52 or GRMZM2G106588 or IDP52 or GRMZM2G136522 or IDP52 or GRMZM2G159570 or IDP52 or GRMZM2G320307 or IDP52 or gpm745b or IDP52 or GRMZM2G134708 or IDP52 or GRMZM2G013967 or IDP52 or GRMZM2G166145 or IDP52 or GRMZM2G084881 or GRMZM2G080044 or GRMZM2G335657 or GRMZM2G080044 or GRMZM2G145595 or GRMZM2G080044 or GRMZM2G152958 or GRMZM2G080044 or GRMZM2G073774 or GRMZM2G080044 or GRMZM2G069260 or GRMZM2G080044 or GRMZM2G108637 or GRMZM2G080044 or GRMZM2G162222 or GRMZM2G080044 or GRMZM2G148605 or GRMZM2G080044 or GRMZM2G106588 or GRMZM2G080044 or GRMZM2G136522 or GRMZM2G080044 or GRMZM2G159570 or GRMZM2G080044 or GRMZM2G320307 or GRMZM2G080044 or gpm745b or GRMZM2G080044 or GRMZM2G134708 or GRMZM2G080044 or GRMZM2G013967 or GRMZM2G080044 or GRMZM2G166145 or GRMZM2G080044 or GRMZM2G084881 or GRMZM2G335657 or GRMZM2G145595 or GRMZM2G335657 or GRMZM2G152958 or GRMZM2G335657 or GRMZM2G073774 or GRMZM2G335657 or GRMZM2G069260 or GRMZM2G335657 or GRMZM2G108637 or GRMZM2G335657 or GRMZM2G162222 or GRMZM2G335657 or GRMZM2G148605 or GRMZM2G335657 or GRMZM2G106588 or GRMZM2G335657 or GRMZM2G136522 or GRMZM2G335657 or GRMZM2G159570 or GRMZM2G335657 or GRMZM2G320307 or GRMZM2G335657 or gpm745b or GRMZM2G335657 or GRMZM2G134708 or GRMZM2G335657 or GRMZM2G013967 or GRMZM2G335657 or GRMZM2G166145 or GRMZM2G335657 or GRMZM2G084881 or GRMZM2G145595 or GRMZM2G152958 or GRMZM2G145595 or GRMZM2G073774 or GRMZM2G145595 or GRMZM2G069260 or GRMZM2G145595 or GRMZM2G108637 or GRMZM2G145595 or GRMZM2G162222 or GRMZM2G145595 or GRMZM2G148605 or GRMZM2G145595 or GRMZM2G106588 or GRMZM2G145595 or GRMZM2G136522 or GRMZM2G145595 or GRMZM2G159570 or GRMZM2G145595 or GRMZM2G320307 or GRMZM2G145595 or gpm745b or GRMZM2G145595 or GRMZM2G134708 or GRMZM2G145595 or GRMZM2G013967 or GRMZM2G145595 or GRMZM2G166145 or GRMZM2G145595 or GRMZM2G084881 or GRMZM2G152958 or GRMZM2G073774 or GRMZM2G152958 or GRMZM2G069260 or GRMZM2G152958 or GRMZM2G108637 or GRMZM2G152958 or GRMZM2G162222 or GRMZM2G152958 or GRMZM2G148605 or GRMZM2G152958 or GRMZM2G106588 or GRMZM2G152958 or GRMZM2G136522 or GRMZM2G152958 or GRMZM2G159570 or GRMZM2G152958 or GRMZM2G320307 or GRMZM2G152958 or gpm745b or GRMZM2G152958 or GRMZM2G134708 or GRMZM2G152958 or GRMZM2G013967 or GRMZM2G152958 or GRMZM2G166145 or GRMZM2G152958 or GRMZM2G084881 or GRMZM2G073774 or GRMZM2G069260 or GRMZM2G073774 or GRMZM2G108637 or GRMZM2G073774 or GRMZM2G162222 or GRMZM2G073774 or GRMZM2G148605 or GRMZM2G073774 or GRMZM2G106588 or GRMZM2G073774 or GRMZM2G136522 or GRMZM2G073774 or GRMZM2G159570 or GRMZM2G073774 or GRMZM2G320307 or GRMZM2G073774 or gpm745b or GRMZM2G073774 or GRMZM2G134708 or GRMZM2G073774 or GRMZM2G013967 or GRMZM2G073774 or GRMZM2G166145 or GRMZM2G073774 or GRMZM2G084881 or GRMZM2G069260 or GRMZM2G108637 or GRMZM2G069260 or GRMZM2G162222 or GRMZM2G069260 or GRMZM2G148605 or GRMZM2G069260 or GRMZM2G106588 or GRMZM2G069260 or GRMZM2G136522 or GRMZM2G069260 or GRMZM2G159570 or GRMZM2G069260 or GRMZM2G320307 or GRMZM2G069260 or gpm745b or GRMZM2G069260 or GRMZM2G134708 or GRMZM2G069260 or GRMZM2G013967 or GRMZM2G069260 or GRMZM2G166145 or GRMZM2G069260 or GRMZM2G084881 or GRMZM2G108637 or GRMZM2G162222 or GRMZM2G108637 or GRMZM2G148605 or GRMZM2G108637 or GRMZM2G106588 or GRMZM2G108637 or GRMZM2G136522 or GRMZM2G108637 or GRMZM2G159570 or GRMZM2G108637 or GRMZM2G320307 or GRMZM2G108637 or gpm745b or GRMZM2G108637 or GRMZM2G134708 or GRMZM2G108637 or GRMZM2G013967 or GRMZM2G108637 or GRMZM2G166145 or GRMZM2G108637 or GRMZM2G084881 or GRMZM2G162222 or GRMZM2G148605 or GRMZM2G162222 or GRMZM2G106588 or GRMZM2G162222 or GRMZM2G136522 or GRMZM2G162222 or GRMZM2G159570 or GRMZM2G162222 or GRMZM2G320307 or GRMZM2G162222 or gpm745b or GRMZM2G162222 or GRMZM2G134708 or GRMZM2G162222 or GRMZM2G013967 or GRMZM2G162222 or GRMZM2G166145 or GRMZM2G162222 or GRMZM2G084881 or GRMZM2G148605 or GRMZM2G106588 or GRMZM2G148605 or GRMZM2G136522 or GRMZM2G148605 or GRMZM2G159570 or GRMZM2G148605 or GRMZM2G320307 or GRMZM2G148605 or gpm745b or GRMZM2G148605 or GRMZM2G134708 or GRMZM2G148605 or GRMZM2G013967 or GRMZM2G148605 or GRMZM2G166145 or GRMZM2G148605 or GRMZM2G084881 or GRMZM2G106588 or GRMZM2G136522 or GRMZM2G106588 or GRMZM2G159570 or GRMZM2G106588 or GRMZM2G320307 or GRMZM2G106588 or gpm745b or GRMZM2G106588 or GRMZM2G134708 or GRMZM2G106588 or GRMZM2G013967 or GRMZM2G106588 or GRMZM2G166145 or GRMZM2G106588 or GRMZM2G084881 or GRMZM2G136522 or GRMZM2G159570 or GRMZM2G136522 or GRMZM2G320307 or GRMZM2G136522 or gpm745b or GRMZM2G136522 or GRMZM2G134708 or GRMZM2G136522 or GRMZM2G013967 or GRMZM2G136522 or GRMZM2G166145 or GRMZM2G136522 or GRMZM2G084881 or GRMZM2G159570 or GRMZM2G320307 or GRMZM2G159570 or gpm745b or GRMZM2G159570 or GRMZM2G134708 or GRMZM2G159570 or GRMZM2G013967 or GRMZM2G159570 or GRMZM2G166145 or GRMZM2G159570 or GRMZM2G084881 or GRMZM2G320307 or gpm745b or GRMZM2G320307 or GRMZM2G134708 or GRMZM2G320307 or GRMZM2G013967 or GRMZM2G320307 or GRMZM2G166145 or GRMZM2G320307 or GRMZM2G084881 or gpm745b or GRMZM2G134708 or gpm745b or GRMZM2G013967 or gpm745b or GRMZM2G166145 or gpm745b or GRMZM2G084881 or GRMZM2G134708 or GRMZM2G013967 or GRMZM2G134708 or GRMZM2G166145 or GRMZM2G134708 or GRMZM2G084881 or GRMZM2G013967 or GRMZM2G166145 or GRMZM2G013967 or GRMZM2G084881 or GRMZM2G166145 or GRMZM2G084881

936. (fwd) (MR01292[d]_FWD)
   (S)-3-Methyl-2-Oxopentanoic Acid + CO2 + Bcaa-Dehydrogenase-Lipoyl -> Bcaa-Dehydrogenase-2Mb-Dh-Lipoyl  (d)

937. (rev) (MR01292[d]_REV)
   Bcaa-Dehydrogenase-2Mb-Dh-Lipoyl -> (S)-3-Methyl-2-Oxopentanoic Acid + CO2 + Bcaa-Dehydrogenase-Lipoyl  (d)

938. (fwd) (MR00043[d]_FWD)
   2 Geranylgeranyl Diphosphate + Prot-Cys -> 2 Diphosphate + 2 S-Geranylgeranyl-Protein  (d)
   Genes: GRMZM2G126161

939. (rev) (MR00043[d]_REV)
   2 Diphosphate + 2 S-Geranylgeranyl-Protein -> 2 Geranylgeranyl Diphosphate + Prot-Cys  (d)
   Genes: GRMZM2G126161

940. MR00358[d]
   Geranylgeranyl Diphosphate -> Ent-Kaurene + Diphosphate  (d)
   Genes: an1

941. MR00359[d]
   H2O + Geranylgeranyl Diphosphate -> Phyllocladan-16Alpha-Ol + Diphosphate  (d)
   Genes: an1

942. tRNA-guanine queuine tRNA-ribosyltransferase (fwd) (R03789[d]_FWD)
   Queuine + tRNA Guanine -> tRNA Queuine + Guanine  (d)
   Genes: GRMZM2G009091

943. (rev) (MR00217[d]_REV)
   Guanine + tRNA-Containing-Queuine -> Queuine + Guanine34-In-tRNA-With-Gun-Anticodon  (d)
   Genes: GRMZM2G009091 or GRMZM2G352248

944. (fwd) (MR00217[d]_FWD)
   Queuine + Guanine34-In-tRNA-With-Gun-Anticodon -> Guanine + tRNA-Containing-Queuine  (d)
   Genes: GRMZM2G009091 or GRMZM2G352248

945. (rev) (MR00723[d]_REV)
   tRNA-With-7-Aminomethyl-7-Deazaguanine + Guanine -> 7-Aminomethyl-7-Carbaguanine + Guanine34-In-tRNA-With-Gun-Anticodon  (d)
   Genes: GRMZM2G009091 or GRMZM2G352248

946. (fwd) (MR00723[d]_FWD)
   7-Aminomethyl-7-Carbaguanine + Guanine34-In-tRNA-With-Gun-Anticodon -> tRNA-With-7-Aminomethyl-7-Deazaguanine + Guanine  (d)
   Genes: GRMZM2G009091 or GRMZM2G352248

947. tRNA-guanine queuine tRNA-ribosyltransferase (rev) (R03789[d]_REV)
   tRNA Queuine + Guanine -> Queuine + tRNA Guanine  (d)
   Genes: GRMZM2G009091

948. (rev) (MR00115[d]_REV)
   N-Substituted-Amino-Acids + tRNA -> N-Substituted-Aminoacyl-tRNA + H2O  (d)
   Genes: GRMZM2G143499 or GRMZM2G127844 or GRMZM2G143499 or AC186585.4_FGP002 or GRMZM2G143499 or GRMZM2G072065 or GRMZM2G143499 or crs2 or GRMZM2G143499 or GRMZM2G179793 or GRMZM2G143499 or GRMZM2G050596 or GRMZM2G143499 or GRMZM5G896731 or GRMZM2G127844 or AC186585.4_FGP002 or GRMZM2G127844 or GRMZM2G072065 or GRMZM2G127844 or crs2 or GRMZM2G127844 or GRMZM2G179793 or GRMZM2G127844 or GRMZM2G050596 or GRMZM2G127844 or GRMZM5G896731 or AC186585.4_FGP002 or GRMZM2G072065 or AC186585.4_FGP002 or crs2 or AC186585.4_FGP002 or GRMZM2G179793 or AC186585.4_FGP002 or GRMZM2G050596 or AC186585.4_FGP002 or GRMZM5G896731 or GRMZM2G072065 or crs2 or GRMZM2G072065 or GRMZM2G179793 or GRMZM2G072065 or GRMZM2G050596 or GRMZM2G072065 or GRMZM5G896731 or crs2 or GRMZM2G179793 or crs2 or GRMZM2G050596 or crs2 or GRMZM5G896731 or GRMZM2G179793 or GRMZM2G050596 or GRMZM2G179793 or GRMZM5G896731 or GRMZM2G050596 or GRMZM5G896731

949. (fwd) (MR00115[d]_FWD)
   N-Substituted-Aminoacyl-tRNA + H2O -> N-Substituted-Amino-Acids + tRNA  (d)
   Genes: GRMZM2G143499 or GRMZM2G127844 or GRMZM2G143499 or AC186585.4_FGP002 or GRMZM2G143499 or GRMZM2G072065 or GRMZM2G143499 or crs2 or GRMZM2G143499 or GRMZM2G179793 or GRMZM2G143499 or GRMZM2G050596 or GRMZM2G143499 or GRMZM5G896731 or GRMZM2G127844 or AC186585.4_FGP002 or GRMZM2G127844 or GRMZM2G072065 or GRMZM2G127844 or crs2 or GRMZM2G127844 or GRMZM2G179793 or GRMZM2G127844 or GRMZM2G050596 or GRMZM2G127844 or GRMZM5G896731 or AC186585.4_FGP002 or GRMZM2G072065 or AC186585.4_FGP002 or crs2 or AC186585.4_FGP002 or GRMZM2G179793 or AC186585.4_FGP002 or GRMZM2G050596 or AC186585.4_FGP002 or GRMZM5G896731 or GRMZM2G072065 or crs2 or GRMZM2G072065 or GRMZM2G179793 or GRMZM2G072065 or GRMZM2G050596 or GRMZM2G072065 or GRMZM5G896731 or crs2 or GRMZM2G179793 or crs2 or GRMZM2G050596 or crs2 or GRMZM5G896731 or GRMZM2G179793 or GRMZM2G050596 or GRMZM2G179793 or GRMZM5G896731 or GRMZM2G050596 or GRMZM5G896731

950. Aminoacyl-tRNA aminoacylhydrolase (rev) (R04238[d]_REV)
   N-Substituted Amino Acid + tRNA -> N-Substituted Aminoacyl-tRNA + H2O  (d)
   Genes: AC205502.4_FG003 or GRMZM2G143499

951. Aminoacyl-tRNA aminoacylhydrolase (fwd) (R04238[d]_FWD)
   N-Substituted Aminoacyl-tRNA + H2O -> N-Substituted Amino Acid + tRNA  (d)
   Genes: AC205502.4_FG003 or GRMZM2G143499

952. MR00281[d]
   methyl indole-3-acetate + H2O -> Methanol + Indole Acetate Auxin + H+  (d)
   Genes: GRMZM2G046558 or GRMZM2G085402 or GRMZM2G046558 or GRMZM2G174315 or GRMZM2G046558 or GRMZM2G039792 or GRMZM2G046558 or GRMZM2G100716 or GRMZM2G046558 or GRMZM2G085939 or GRMZM2G046558 or GRMZM2G086702 or GRMZM2G046558 or GRMZM2G047613 or GRMZM2G046558 or GRMZM2G461666 or GRMZM2G046558 or GRMZM2G440003 or GRMZM2G046558 or GRMZM2G060760 or GRMZM2G046558 or GRMZM2G060732 or GRMZM2G046558 or GRMZM2G428987 or GRMZM2G046558 or GRMZM2G126367 or GRMZM2G046558 or GRMZM2G126371 or GRMZM2G046558 or GRMZM2G429101 or GRMZM2G046558 or GRMZM2G022934 or GRMZM2G046558 or GRMZM2G051491 or GRMZM2G085402 or GRMZM2G174315 or GRMZM2G085402 or GRMZM2G039792 or GRMZM2G085402 or GRMZM2G100716 or GRMZM2G085402 or GRMZM2G085939 or GRMZM2G085402 or GRMZM2G086702 or GRMZM2G085402 or GRMZM2G047613 or GRMZM2G085402 or GRMZM2G461666 or GRMZM2G085402 or GRMZM2G440003 or GRMZM2G085402 or GRMZM2G060760 or GRMZM2G085402 or GRMZM2G060732 or GRMZM2G085402 or GRMZM2G428987 or GRMZM2G085402 or GRMZM2G126367 or GRMZM2G085402 or GRMZM2G126371 or GRMZM2G085402 or GRMZM2G429101 or GRMZM2G085402 or GRMZM2G022934 or GRMZM2G085402 or GRMZM2G051491 or GRMZM2G174315 or GRMZM2G039792 or GRMZM2G174315 or GRMZM2G100716 or GRMZM2G174315 or GRMZM2G085939 or GRMZM2G174315 or GRMZM2G086702 or GRMZM2G174315 or GRMZM2G047613 or GRMZM2G174315 or GRMZM2G461666 or GRMZM2G174315 or GRMZM2G440003 or GRMZM2G174315 or GRMZM2G060760 or GRMZM2G174315 or GRMZM2G060732 or GRMZM2G174315 or GRMZM2G428987 or GRMZM2G174315 or GRMZM2G126367 or GRMZM2G174315 or GRMZM2G126371 or GRMZM2G174315 or GRMZM2G429101 or GRMZM2G174315 or GRMZM2G022934 or GRMZM2G174315 or GRMZM2G051491 or GRMZM2G039792 or GRMZM2G100716 or GRMZM2G039792 or GRMZM2G085939 or GRMZM2G039792 or GRMZM2G086702 or GRMZM2G039792 or GRMZM2G047613 or GRMZM2G039792 or GRMZM2G461666 or GRMZM2G039792 or GRMZM2G440003 or GRMZM2G039792 or GRMZM2G060760 or GRMZM2G039792 or GRMZM2G060732 or GRMZM2G039792 or GRMZM2G428987 or GRMZM2G039792 or GRMZM2G126367 or GRMZM2G039792 or GRMZM2G126371 or GRMZM2G039792 or GRMZM2G429101 or GRMZM2G039792 or GRMZM2G022934 or GRMZM2G039792 or GRMZM2G051491 or GRMZM2G100716 or GRMZM2G085939 or GRMZM2G100716 or GRMZM2G086702 or GRMZM2G100716 or GRMZM2G047613 or GRMZM2G100716 or GRMZM2G461666 or GRMZM2G100716 or GRMZM2G440003 or GRMZM2G100716 or GRMZM2G060760 or GRMZM2G100716 or GRMZM2G060732 or GRMZM2G100716 or GRMZM2G428987 or GRMZM2G100716 or GRMZM2G126367 or GRMZM2G100716 or GRMZM2G126371 or GRMZM2G100716 or GRMZM2G429101 or GRMZM2G100716 or GRMZM2G022934 or GRMZM2G100716 or GRMZM2G051491 or GRMZM2G085939 or GRMZM2G086702 or GRMZM2G085939 or GRMZM2G047613 or GRMZM2G085939 or GRMZM2G461666 or GRMZM2G085939 or GRMZM2G440003 or GRMZM2G085939 or GRMZM2G060760 or GRMZM2G085939 or GRMZM2G060732 or GRMZM2G085939 or GRMZM2G428987 or GRMZM2G085939 or GRMZM2G126367 or GRMZM2G085939 or GRMZM2G126371 or GRMZM2G085939 or GRMZM2G429101 or GRMZM2G085939 or GRMZM2G022934 or GRMZM2G085939 or GRMZM2G051491 or GRMZM2G086702 or GRMZM2G047613 or GRMZM2G086702 or GRMZM2G461666 or GRMZM2G086702 or GRMZM2G440003 or GRMZM2G086702 or GRMZM2G060760 or GRMZM2G086702 or GRMZM2G060732 or GRMZM2G086702 or GRMZM2G428987 or GRMZM2G086702 or GRMZM2G126367 or GRMZM2G086702 or GRMZM2G126371 or GRMZM2G086702 or GRMZM2G429101 or GRMZM2G086702 or GRMZM2G022934 or GRMZM2G086702 or GRMZM2G051491 or GRMZM2G047613 or GRMZM2G461666 or GRMZM2G047613 or GRMZM2G440003 or GRMZM2G047613 or GRMZM2G060760 or GRMZM2G047613 or GRMZM2G060732 or GRMZM2G047613 or GRMZM2G428987 or GRMZM2G047613 or GRMZM2G126367 or GRMZM2G047613 or GRMZM2G126371 or GRMZM2G047613 or GRMZM2G429101 or GRMZM2G047613 or GRMZM2G022934 or GRMZM2G047613 or GRMZM2G051491 or GRMZM2G461666 or GRMZM2G440003 or GRMZM2G461666 or GRMZM2G060760 or GRMZM2G461666 or GRMZM2G060732 or GRMZM2G461666 or GRMZM2G428987 or GRMZM2G461666 or GRMZM2G126367 or GRMZM2G461666 or GRMZM2G126371 or GRMZM2G461666 or GRMZM2G429101 or GRMZM2G461666 or GRMZM2G022934 or GRMZM2G461666 or GRMZM2G051491 or GRMZM2G440003 or GRMZM2G060760 or GRMZM2G440003 or GRMZM2G060732 or GRMZM2G440003 or GRMZM2G428987 or GRMZM2G440003 or GRMZM2G126367 or GRMZM2G440003 or GRMZM2G126371 or GRMZM2G440003 or GRMZM2G429101 or GRMZM2G440003 or GRMZM2G022934 or GRMZM2G440003 or GRMZM2G051491 or GRMZM2G060760 or GRMZM2G060732 or GRMZM2G060760 or GRMZM2G428987 or GRMZM2G060760 or GRMZM2G126367 or GRMZM2G060760 or GRMZM2G126371 or GRMZM2G060760 or GRMZM2G429101 or GRMZM2G060760 or GRMZM2G022934 or GRMZM2G060760 or GRMZM2G051491 or GRMZM2G060732 or GRMZM2G428987 or GRMZM2G060732 or GRMZM2G126367 or GRMZM2G060732 or GRMZM2G126371 or GRMZM2G060732 or GRMZM2G429101 or GRMZM2G060732 or GRMZM2G022934 or GRMZM2G060732 or GRMZM2G051491 or GRMZM2G428987 or GRMZM2G126367 or GRMZM2G428987 or GRMZM2G126371 or GRMZM2G428987 or GRMZM2G429101 or GRMZM2G428987 or GRMZM2G022934 or GRMZM2G428987 or GRMZM2G051491 or GRMZM2G126367 or GRMZM2G126371 or GRMZM2G126367 or GRMZM2G429101 or GRMZM2G126367 or GRMZM2G022934 or GRMZM2G126367 or GRMZM2G051491 or GRMZM2G126371 or GRMZM2G429101 or GRMZM2G126371 or GRMZM2G022934 or GRMZM2G126371 or GRMZM2G051491 or GRMZM2G429101 or GRMZM2G022934 or GRMZM2G429101 or GRMZM2G051491 or GRMZM2G022934 or GRMZM2G051491

953. (rev) (MR00283[d]_REV)
   Jasmonic-Acids + Methanol -> Methyl-Jasmonates + H2O  (d)
   Genes: GRMZM2G046558 or GRMZM2G085402 or GRMZM2G046558 or GRMZM2G174315 or GRMZM2G046558 or GRMZM2G039792 or GRMZM2G046558 or GRMZM2G100716 or GRMZM2G046558 or GRMZM2G085939 or GRMZM2G046558 or GRMZM2G086702 or GRMZM2G046558 or GRMZM2G047613 or GRMZM2G046558 or GRMZM2G461666 or GRMZM2G046558 or GRMZM2G440003 or GRMZM2G046558 or GRMZM2G060760 or GRMZM2G046558 or GRMZM2G060732 or GRMZM2G046558 or GRMZM2G428987 or GRMZM2G046558 or GRMZM2G126367 or GRMZM2G046558 or GRMZM2G126371 or GRMZM2G046558 or GRMZM2G429101 or GRMZM2G046558 or GRMZM2G022934 or GRMZM2G046558 or GRMZM2G051491 or GRMZM2G085402 or GRMZM2G174315 or GRMZM2G085402 or GRMZM2G039792 or GRMZM2G085402 or GRMZM2G100716 or GRMZM2G085402 or GRMZM2G085939 or GRMZM2G085402 or GRMZM2G086702 or GRMZM2G085402 or GRMZM2G047613 or GRMZM2G085402 or GRMZM2G461666 or GRMZM2G085402 or GRMZM2G440003 or GRMZM2G085402 or GRMZM2G060760 or GRMZM2G085402 or GRMZM2G060732 or GRMZM2G085402 or GRMZM2G428987 or GRMZM2G085402 or GRMZM2G126367 or GRMZM2G085402 or GRMZM2G126371 or GRMZM2G085402 or GRMZM2G429101 or GRMZM2G085402 or GRMZM2G022934 or GRMZM2G085402 or GRMZM2G051491 or GRMZM2G174315 or GRMZM2G039792 or GRMZM2G174315 or GRMZM2G100716 or GRMZM2G174315 or GRMZM2G085939 or GRMZM2G174315 or GRMZM2G086702 or GRMZM2G174315 or GRMZM2G047613 or GRMZM2G174315 or GRMZM2G461666 or GRMZM2G174315 or GRMZM2G440003 or GRMZM2G174315 or GRMZM2G060760 or GRMZM2G174315 or GRMZM2G060732 or GRMZM2G174315 or GRMZM2G428987 or GRMZM2G174315 or GRMZM2G126367 or GRMZM2G174315 or GRMZM2G126371 or GRMZM2G174315 or GRMZM2G429101 or GRMZM2G174315 or GRMZM2G022934 or GRMZM2G174315 or GRMZM2G051491 or GRMZM2G039792 or GRMZM2G100716 or GRMZM2G039792 or GRMZM2G085939 or GRMZM2G039792 or GRMZM2G086702 or GRMZM2G039792 or GRMZM2G047613 or GRMZM2G039792 or GRMZM2G461666 or GRMZM2G039792 or GRMZM2G440003 or GRMZM2G039792 or GRMZM2G060760 or GRMZM2G039792 or GRMZM2G060732 or GRMZM2G039792 or GRMZM2G428987 or GRMZM2G039792 or GRMZM2G126367 or GRMZM2G039792 or GRMZM2G126371 or GRMZM2G039792 or GRMZM2G429101 or GRMZM2G039792 or GRMZM2G022934 or GRMZM2G039792 or GRMZM2G051491 or GRMZM2G100716 or GRMZM2G085939 or GRMZM2G100716 or GRMZM2G086702 or GRMZM2G100716 or GRMZM2G047613 or GRMZM2G100716 or GRMZM2G461666 or GRMZM2G100716 or GRMZM2G440003 or GRMZM2G100716 or GRMZM2G060760 or GRMZM2G100716 or GRMZM2G060732 or GRMZM2G100716 or GRMZM2G428987 or GRMZM2G100716 or GRMZM2G126367 or GRMZM2G100716 or GRMZM2G126371 or GRMZM2G100716 or GRMZM2G429101 or GRMZM2G100716 or GRMZM2G022934 or GRMZM2G100716 or GRMZM2G051491 or GRMZM2G085939 or GRMZM2G086702 or GRMZM2G085939 or GRMZM2G047613 or GRMZM2G085939 or GRMZM2G461666 or GRMZM2G085939 or GRMZM2G440003 or GRMZM2G085939 or GRMZM2G060760 or GRMZM2G085939 or GRMZM2G060732 or GRMZM2G085939 or GRMZM2G428987 or GRMZM2G085939 or GRMZM2G126367 or GRMZM2G085939 or GRMZM2G126371 or GRMZM2G085939 or GRMZM2G429101 or GRMZM2G085939 or GRMZM2G022934 or GRMZM2G085939 or GRMZM2G051491 or GRMZM2G086702 or GRMZM2G047613 or GRMZM2G086702 or GRMZM2G461666 or GRMZM2G086702 or GRMZM2G440003 or GRMZM2G086702 or GRMZM2G060760 or GRMZM2G086702 or GRMZM2G060732 or GRMZM2G086702 or GRMZM2G428987 or GRMZM2G086702 or GRMZM2G126367 or GRMZM2G086702 or GRMZM2G126371 or GRMZM2G086702 or GRMZM2G429101 or GRMZM2G086702 or GRMZM2G022934 or GRMZM2G086702 or GRMZM2G051491 or GRMZM2G047613 or GRMZM2G461666 or GRMZM2G047613 or GRMZM2G440003 or GRMZM2G047613 or GRMZM2G060760 or GRMZM2G047613 or GRMZM2G060732 or GRMZM2G047613 or GRMZM2G428987 or GRMZM2G047613 or GRMZM2G126367 or GRMZM2G047613 or GRMZM2G126371 or GRMZM2G047613 or GRMZM2G429101 or GRMZM2G047613 or GRMZM2G022934 or GRMZM2G047613 or GRMZM2G051491 or GRMZM2G461666 or GRMZM2G440003 or GRMZM2G461666 or GRMZM2G060760 or GRMZM2G461666 or GRMZM2G060732 or GRMZM2G461666 or GRMZM2G428987 or GRMZM2G461666 or GRMZM2G126367 or GRMZM2G461666 or GRMZM2G126371 or GRMZM2G461666 or GRMZM2G429101 or GRMZM2G461666 or GRMZM2G022934 or GRMZM2G461666 or GRMZM2G051491 or GRMZM2G440003 or GRMZM2G060760 or GRMZM2G440003 or GRMZM2G060732 or GRMZM2G440003 or GRMZM2G428987 or GRMZM2G440003 or GRMZM2G126367 or GRMZM2G440003 or GRMZM2G126371 or GRMZM2G440003 or GRMZM2G429101 or GRMZM2G440003 or GRMZM2G022934 or GRMZM2G440003 or GRMZM2G051491 or GRMZM2G060760 or GRMZM2G060732 or GRMZM2G060760 or GRMZM2G428987 or GRMZM2G060760 or GRMZM2G126367 or GRMZM2G060760 or GRMZM2G126371 or GRMZM2G060760 or GRMZM2G429101 or GRMZM2G060760 or GRMZM2G022934 or GRMZM2G060760 or GRMZM2G051491 or GRMZM2G060732 or GRMZM2G428987 or GRMZM2G060732 or GRMZM2G126367 or GRMZM2G060732 or GRMZM2G126371 or GRMZM2G060732 or GRMZM2G429101 or GRMZM2G060732 or GRMZM2G022934 or GRMZM2G060732 or GRMZM2G051491 or GRMZM2G428987 or GRMZM2G126367 or GRMZM2G428987 or GRMZM2G126371 or GRMZM2G428987 or GRMZM2G429101 or GRMZM2G428987 or GRMZM2G022934 or GRMZM2G428987 or GRMZM2G051491 or GRMZM2G126367 or GRMZM2G126371 or GRMZM2G126367 or GRMZM2G429101 or GRMZM2G126367 or GRMZM2G022934 or GRMZM2G126367 or GRMZM2G051491 or GRMZM2G126371 or GRMZM2G429101 or GRMZM2G126371 or GRMZM2G022934 or GRMZM2G126371 or GRMZM2G051491 or GRMZM2G429101 or GRMZM2G022934 or GRMZM2G429101 or GRMZM2G051491 or GRMZM2G022934 or GRMZM2G051491

954. (fwd) (MR00283[d]_FWD)
   Methyl-Jasmonates + H2O -> Jasmonic-Acids + Methanol  (d)
   Genes: GRMZM2G046558 or GRMZM2G085402 or GRMZM2G046558 or GRMZM2G174315 or GRMZM2G046558 or GRMZM2G039792 or GRMZM2G046558 or GRMZM2G100716 or GRMZM2G046558 or GRMZM2G085939 or GRMZM2G046558 or GRMZM2G086702 or GRMZM2G046558 or GRMZM2G047613 or GRMZM2G046558 or GRMZM2G461666 or GRMZM2G046558 or GRMZM2G440003 or GRMZM2G046558 or GRMZM2G060760 or GRMZM2G046558 or GRMZM2G060732 or GRMZM2G046558 or GRMZM2G428987 or GRMZM2G046558 or GRMZM2G126367 or GRMZM2G046558 or GRMZM2G126371 or GRMZM2G046558 or GRMZM2G429101 or GRMZM2G046558 or GRMZM2G022934 or GRMZM2G046558 or GRMZM2G051491 or GRMZM2G085402 or GRMZM2G174315 or GRMZM2G085402 or GRMZM2G039792 or GRMZM2G085402 or GRMZM2G100716 or GRMZM2G085402 or GRMZM2G085939 or GRMZM2G085402 or GRMZM2G086702 or GRMZM2G085402 or GRMZM2G047613 or GRMZM2G085402 or GRMZM2G461666 or GRMZM2G085402 or GRMZM2G440003 or GRMZM2G085402 or GRMZM2G060760 or GRMZM2G085402 or GRMZM2G060732 or GRMZM2G085402 or GRMZM2G428987 or GRMZM2G085402 or GRMZM2G126367 or GRMZM2G085402 or GRMZM2G126371 or GRMZM2G085402 or GRMZM2G429101 or GRMZM2G085402 or GRMZM2G022934 or GRMZM2G085402 or GRMZM2G051491 or GRMZM2G174315 or GRMZM2G039792 or GRMZM2G174315 or GRMZM2G100716 or GRMZM2G174315 or GRMZM2G085939 or GRMZM2G174315 or GRMZM2G086702 or GRMZM2G174315 or GRMZM2G047613 or GRMZM2G174315 or GRMZM2G461666 or GRMZM2G174315 or GRMZM2G440003 or GRMZM2G174315 or GRMZM2G060760 or GRMZM2G174315 or GRMZM2G060732 or GRMZM2G174315 or GRMZM2G428987 or GRMZM2G174315 or GRMZM2G126367 or GRMZM2G174315 or GRMZM2G126371 or GRMZM2G174315 or GRMZM2G429101 or GRMZM2G174315 or GRMZM2G022934 or GRMZM2G174315 or GRMZM2G051491 or GRMZM2G039792 or GRMZM2G100716 or GRMZM2G039792 or GRMZM2G085939 or GRMZM2G039792 or GRMZM2G086702 or GRMZM2G039792 or GRMZM2G047613 or GRMZM2G039792 or GRMZM2G461666 or GRMZM2G039792 or GRMZM2G440003 or GRMZM2G039792 or GRMZM2G060760 or GRMZM2G039792 or GRMZM2G060732 or GRMZM2G039792 or GRMZM2G428987 or GRMZM2G039792 or GRMZM2G126367 or GRMZM2G039792 or GRMZM2G126371 or GRMZM2G039792 or GRMZM2G429101 or GRMZM2G039792 or GRMZM2G022934 or GRMZM2G039792 or GRMZM2G051491 or GRMZM2G100716 or GRMZM2G085939 or GRMZM2G100716 or GRMZM2G086702 or GRMZM2G100716 or GRMZM2G047613 or GRMZM2G100716 or GRMZM2G461666 or GRMZM2G100716 or GRMZM2G440003 or GRMZM2G100716 or GRMZM2G060760 or GRMZM2G100716 or GRMZM2G060732 or GRMZM2G100716 or GRMZM2G428987 or GRMZM2G100716 or GRMZM2G126367 or GRMZM2G100716 or GRMZM2G126371 or GRMZM2G100716 or GRMZM2G429101 or GRMZM2G100716 or GRMZM2G022934 or GRMZM2G100716 or GRMZM2G051491 or GRMZM2G085939 or GRMZM2G086702 or GRMZM2G085939 or GRMZM2G047613 or GRMZM2G085939 or GRMZM2G461666 or GRMZM2G085939 or GRMZM2G440003 or GRMZM2G085939 or GRMZM2G060760 or GRMZM2G085939 or GRMZM2G060732 or GRMZM2G085939 or GRMZM2G428987 or GRMZM2G085939 or GRMZM2G126367 or GRMZM2G085939 or GRMZM2G126371 or GRMZM2G085939 or GRMZM2G429101 or GRMZM2G085939 or GRMZM2G022934 or GRMZM2G085939 or GRMZM2G051491 or GRMZM2G086702 or GRMZM2G047613 or GRMZM2G086702 or GRMZM2G461666 or GRMZM2G086702 or GRMZM2G440003 or GRMZM2G086702 or GRMZM2G060760 or GRMZM2G086702 or GRMZM2G060732 or GRMZM2G086702 or GRMZM2G428987 or GRMZM2G086702 or GRMZM2G126367 or GRMZM2G086702 or GRMZM2G126371 or GRMZM2G086702 or GRMZM2G429101 or GRMZM2G086702 or GRMZM2G022934 or GRMZM2G086702 or GRMZM2G051491 or GRMZM2G047613 or GRMZM2G461666 or GRMZM2G047613 or GRMZM2G440003 or GRMZM2G047613 or GRMZM2G060760 or GRMZM2G047613 or GRMZM2G060732 or GRMZM2G047613 or GRMZM2G428987 or GRMZM2G047613 or GRMZM2G126367 or GRMZM2G047613 or GRMZM2G126371 or GRMZM2G047613 or GRMZM2G429101 or GRMZM2G047613 or GRMZM2G022934 or GRMZM2G047613 or GRMZM2G051491 or GRMZM2G461666 or GRMZM2G440003 or GRMZM2G461666 or GRMZM2G060760 or GRMZM2G461666 or GRMZM2G060732 or GRMZM2G461666 or GRMZM2G428987 or GRMZM2G461666 or GRMZM2G126367 or GRMZM2G461666 or GRMZM2G126371 or GRMZM2G461666 or GRMZM2G429101 or GRMZM2G461666 or GRMZM2G022934 or GRMZM2G461666 or GRMZM2G051491 or GRMZM2G440003 or GRMZM2G060760 or GRMZM2G440003 or GRMZM2G060732 or GRMZM2G440003 or GRMZM2G428987 or GRMZM2G440003 or GRMZM2G126367 or GRMZM2G440003 or GRMZM2G126371 or GRMZM2G440003 or GRMZM2G429101 or GRMZM2G440003 or GRMZM2G022934 or GRMZM2G440003 or GRMZM2G051491 or GRMZM2G060760 or GRMZM2G060732 or GRMZM2G060760 or GRMZM2G428987 or GRMZM2G060760 or GRMZM2G126367 or GRMZM2G060760 or GRMZM2G126371 or GRMZM2G060760 or GRMZM2G429101 or GRMZM2G060760 or GRMZM2G022934 or GRMZM2G060760 or GRMZM2G051491 or GRMZM2G060732 or GRMZM2G428987 or GRMZM2G060732 or GRMZM2G126367 or GRMZM2G060732 or GRMZM2G126371 or GRMZM2G060732 or GRMZM2G429101 or GRMZM2G060732 or GRMZM2G022934 or GRMZM2G060732 or GRMZM2G051491 or GRMZM2G428987 or GRMZM2G126367 or GRMZM2G428987 or GRMZM2G126371 or GRMZM2G428987 or GRMZM2G429101 or GRMZM2G428987 or GRMZM2G022934 or GRMZM2G428987 or GRMZM2G051491 or GRMZM2G126367 or GRMZM2G126371 or GRMZM2G126367 or GRMZM2G429101 or GRMZM2G126367 or GRMZM2G022934 or GRMZM2G126367 or GRMZM2G051491 or GRMZM2G126371 or GRMZM2G429101 or GRMZM2G126371 or GRMZM2G022934 or GRMZM2G126371 or GRMZM2G051491 or GRMZM2G429101 or GRMZM2G022934 or GRMZM2G429101 or GRMZM2G051491 or GRMZM2G022934 or GRMZM2G051491